ArabidopsisCoreModel (emilpaulitz/PCM): pyruvate decarboxylation, tricarboxylic acid cycle
Organism: Arabidopsis thaliana
3 reactions and 2 genes.

1. DHL dehydrogenase (arm) (arm_DHLDH2_m)
   Dihydrolipoamide + NAD+ => pmet_DHLDH2  (mitochondrion)
   Genes: mtLPD1 or mtLPD2

2. DHL dehydrogenase (No1) (DHLDH2_mNo1)
   pmet_DHLDH2 [mitochondrion] + 3.0899e-07 prot_Q9M5K3 [cytosol] => H+ [mitochondrion] + Lipoamide [mitochondrion] + NADH [mitochondrion]
   Genes: mtLPD1

3. DHL dehydrogenase (No2) (DHLDH2_mNo2)
   pmet_DHLDH2 [mitochondrion] + 3.0899e-07 prot_Q9M5K2 [cytosol] => H+ [mitochondrion] + Lipoamide [mitochondrion] + NADH [mitochondrion]
   Genes: mtLPD2